A KEGG organism pathway
Organism: Merops nubicus (carmine bee-eater) (Eukaryotes > Animals > Birds > other Telluraves) (part 9 of 10)
Projected from a reference pathway through KEGG orthologs, so not all of it need apply to this organism.

Further reactions
Glutathione disulfide <=> Glutathione. 2 Glutathione + ROOH <=> Glutathione disulfide + H2O + ROH (R12578, EC 1.11.1.27). Catalysed by peroxiredoxin 6: PRDX6.
Lc4Cer <=> 3'-isoLM1. CMP-N-acetylneuraminate + Lc4Cer <=> CMP + 3'-isoLM1 (R06153, EC 2.4.3.6). Catalysed by N-acetyllactosaminide alpha-2,3-sialyltransferase (sialyltransferase 6): ST3GAL3 (103780596); beta-galactoside alpha-2,3-sialyltransferase (sialyltransferase 4C): ST3GAL4 (103779653).
3'-isoLM1 <=> Fuc-3'-isoLM1. GDP-L-fucose + 3'-isoLM1 <=> GDP + Fuc-3'-isoLM1 (R06165, EC 2.4.1.65). Catalysed by galactoside 3(4)-fucosyltransferase 3: 103768775.
IV2Fuc-Lc4Cer <=> IV2Fuc,III4Fuc-Lc4Cer. GDP-L-fucose + IV2Fuc-Lc4Cer <=> GDP + IV2Fuc,III4Fuc-Lc4Cer (R06163, EC 2.4.1.65). Catalysed by galactoside 3(4)-fucosyltransferase 3: 103768775.
Type IB glycolipid <=> BLeb glycolipid. GDP-L-fucose + Type IB glycolipid <=> GDP + BLeb glycolipid (R06164, EC 2.4.1.65). Catalysed by galactoside 3(4)-fucosyltransferase 3: 103768775.
Paragloboside <=> nLc5Cer. UDP-N-acetyl-D-glucosamine + Paragloboside <=> UDP + nLc5Cer (R05975, EC 2.4.1.149). Catalysed by N-acetyllactosaminide beta-1,3-N-acetylglucosaminyltransferase: B3GNT2 (103778127); beta-1,3-N-acetylglucosaminyltransferase 3: 103773667; beta-1,3-N-acetylglucosaminyltransferase 4: B3GNT4 (103769087).
nLc5Cer <=> nLc6Cer. UDP-D-galactose + nLc5Cer <=> UDP + nLc6Cer (R06033, EC 2.4.1.-). Catalysed by beta-1,4-galactosyltransferase 3: B4GALT3; beta-1,4-galactosyltransferase 4: 103777280.
nLc6Cer <=> (Gal)3 (Glc)1 (GlcNAc)3 (Cer)1. UDP-N-acetyl-D-glucosamine + nLc6Cer <=> UDP + G00077 (R06189, EC 2.4.1.150). Catalysed by N-acetyllactosaminide beta-1,6-N-acetylglucosaminyltransferase: GCNT2 (103773478).
Type II B antigen <=> III3,IV2Fuca,IV3Gala-nLc4-Cer. Type II B antigen + GDP-L-fucose <=> III3,IV2Fuca,IV3Gala-nLc4-Cer + GDP (R13174, EC 2.4.1.65). Catalysed by galactoside 3(4)-fucosyltransferase 3: 103768775.
IV2Fuc-nLc4Cer <=> III3,IV2Fuc-nLc4Cer. GDP-L-fucose + IV2Fuc-nLc4Cer <=> GDP + III3,IV2Fuc-nLc4Cer (R06095, EC 2.4.1.152, 2.4.1.65). Catalysed by galactoside 3(4)-fucosyltransferase 3: 103768775; 4-galactosyl-N-acetylglucosaminide 3-alpha-L-fucosyltransferase: FUT9 (103772238).
Paragloboside <=> III3Fuc-nLc4Cer. GDP-L-fucose + Paragloboside <=> GDP + III3Fuc-nLc4Cer (R06025, EC 2.4.1.152, 2.4.1.65). Catalysed by galactoside 3(4)-fucosyltransferase 3: 103768775; 4-galactosyl-N-acetylglucosaminide 3-alpha-L-fucosyltransferase: FUT9.
Paragloboside <=> IV4Gala-nLc4-Cer. UDP-D-galactose + Paragloboside <=> UDP + IV4Gala-nLc4-Cer (R11375, EC 2.4.1.228). Catalysed by lactosylceramide 4-alpha-galactosyltransferase: A4GALT.
Paragloboside <=> PX2. UDP-N-acetyl-D-galactosamine + Paragloboside <=> UDP + PX2 (R11378, EC 2.4.1.79). Catalysed by galactosylgalactosylglucosylceramide beta-D-acetylgalactosaminyltransferase: B3GALNT1.
Dolichyl diphosphate <=> Dolichyl phosphate. Dolichyl diphosphate + H2O <=> Dolichyl phosphate + Orthophosphate (R01004, EC 3.6.1.43). Catalysed by dolichyldiphosphatase: DOLPP1 (103780653).
Peptide <=> L-Proline. Peptide + H2O <=> L-Proline + Peptide (R00135, EC 3.4.11.5). Catalysed by cytosol aminopeptidase: LAP3.
Pyridoxal <=> Pyridoxal phosphate. Pyridoxal phosphate + H2O <=> Pyridoxal + Orthophosphate (R00173, EC 3.1.3.74). Catalysed by pyridoxal phosphate phosphatase PHOSPHO2: PHOSPHO2.
P1,P3-Bis(5'-adenosyl) triphosphate <=> ADP. P1,P3-Bis(5'-adenosyl) triphosphate + H2O <=> ADP + AMP (R00187, EC 3.6.1.29). Catalysed by ectonucleotide pyrophosphatase/phosphodiesterase family member 4: ENPP4 (103773021).
4-Hydroxy-2-oxoglutarate <=> Glyoxylate. 4-Hydroxy-2-oxoglutarate <=> Pyruvate + Glyoxylate (R00470, EC 4.1.3.16). Catalysed by 4-hydroxy-2-oxoglutarate aldolase: HOGA1.
L-Asparagine <=> L-Aspartate. L-Asparagine + H2O <=> L-Aspartate + Ammonia (R00485, EC 3.5.1.1). Catalysed by L-asparaginase / beta-aspartyl-peptidase: ASRGL1 (103773330).
L-Asparagine <=> L-Aspartate. ATP + L-Aspartate + L-Glutamine + H2O <=> AMP + Diphosphate + L-Asparagine + L-Glutamate (R00578, EC 6.3.5.4). Catalysed by asparagine synthase (glutamine-hydrolysing): ASNS (103771749).
ITP <=> IDP. ITP + H2O <=> IDP + Orthophosphate (R00719, EC 3.6.1.5). Catalysed by apyrase: ENTPD1, ENTPD8, 103773956, 103778883.
IDP <=> IMP. IDP + H2O <=> IMP + Orthophosphate (R00961, EC 3.6.1.5, 3.6.1.6). Catalysed by apyrase: ENTPD1, ENTPD8, 103773956, 103778883; ectonucleoside triphosphate diphosphohydrolase 5/6: ENTPD6, ENTPD5; ectonucleoside triphosphate diphosphohydrolase 4: ENTPD4.
ITP <=> IMP. ITP + H2O <=> IMP + Diphosphate (R00720, EC 3.6.1.66). Catalysed by XTP/dITP diphosphohydrolase: ITPA.
ITP <=> IDP. ATP + IDP <=> ADP + ITP (R00722, EC 2.7.4.6). Catalysed by nucleoside-diphosphate kinase: NME7, 103777084, 103777892, NME6, 103782007; adenylate/nucleoside-diphosphate kinase: AK9.
Ethanol <=> Acetaldehyde. Ethanol + NADP+ <=> Acetaldehyde + NADPH + H+ (R00746, EC 1.1.1.2). Catalysed by alcohol dehydrogenase (NADP+): 103780279.
Ethanol <=> Acetaldehyde. Ethanol + NAD+ <=> Acetaldehyde + NADH + H+ (R00754, EC 1.1.1.1). Catalysed by S-(hydroxymethyl)glutathione dehydrogenase / alcohol dehydrogenase: ADH5; alcohol dehydrogenase 1/7: 103774682.
D-Sorbitol <=> D-Fructose. D-Sorbitol + NAD+ <=> D-Fructose + NADH + H+ (R00875, EC 1.1.1.14). Catalysed by L-iditol 2-dehydrogenase: SORD.
Dolichyl phosphate D-mannose <=> GDP-mannose + Dolichyl phosphate. GDP-mannose + Dolichyl phosphate <=> GDP + Dolichyl phosphate D-mannose (R01009, EC 2.4.1.83). Catalysed by dolichol-phosphate mannosyltransferase: DPM1 (103768429).
D-Ribose <=> D-Ribose 5-phosphate. ATP + D-Ribose <=> ADP + D-Ribose 5-phosphate (R01051, EC 2.7.1.15). Catalysed by ribokinase: RBKS (103777455).
ADP-ribose <=> D-Ribose 5-phosphate. ADP-ribose + H2O <=> AMP + D-Ribose 5-phosphate (R01054, EC 3.6.1.13). Catalysed by ADP-ribose diphosphatase / 8-oxo-dGDP phosphatase / ADP-D-ribose pyrophosphorylase: NUDT5 (103775961); ADP-ribose diphosphatase: NUDT9 (103777985).
Histamine <=> L-Histidine. L-Histidine <=> Histamine + CO2 (R01167, EC 4.1.1.22). Catalysed by histidine decarboxylase: HDC (103770463).
2-Oxosuccinamate <=> Oxaloacetate. 2-Oxosuccinamate + H2O <=> Oxaloacetate + Ammonia (R00348, EC 3.5.1.3). Catalysed by omega-amidase: NIT2.
Acyl-[acyl-carrier protein] <=> trans-2,3-Dehydroacyl-[acyl-carrier protein]. Acyl-[acyl-carrier protein] + NADP+ <=> trans-2,3-Dehydroacyl-[acyl-carrier protein] + NADPH + H+ (R01404, EC 1.3.1.-). Catalysed by fatty acid synthase, animal type: 103774070; mitochondrial enoyl-[acyl-carrier protein] reductase / trans-2-enoyl-CoA reductase: MECR.
D-Xylose <=> Xylitol. Xylitol + NADP+ <=> D-Xylose + NADPH + H+ (R01431, EC 1.1.1.21). Catalysed by aldehyde reductase: 103769919, 103772082, 103776163.
Deoxycytidine <=> dCMP. dCMP + H2O <=> Deoxycytidine + Orthophosphate (R01664, EC 3.1.3.5, 3.1.3.89). Catalysed by 5'-nucleotidase: NT5C, NT5C2, 103774434, 103777979, NT5M, NT5C1A; 5'-deoxynucleotidase: HDDC2; 5'-nucleotidase: NT5E.
Deoxycytidine <=> dCMP. ATP + Deoxycytidine <=> ADP + dCMP (R01666, EC 2.7.1.74). Catalysed by deoxycitidine/deoxyadenosine/deoxyguanosine kinase: DCK, 103778659.
Butanoic acid <=> Butanoyl-CoA. ATP + Butanoic acid + CoA <=> AMP + Diphosphate + Butanoyl-CoA (R01176, EC 6.2.1.2). Catalysed by medium-chain acyl-CoA synthetase: 103773596, 103776185, 103776187, 103776189.
Pyridoxal <=> 4-Pyridoxate. Pyridoxal + Oxygen + H2O <=> 4-Pyridoxate + Hydrogen peroxide (R01709, EC 1.2.3.1). Catalysed by aldehyde oxidase: AOX1.
(R)-S-Lactoylglutathione <=> (R)-Lactate. (R)-S-Lactoylglutathione + H2O <=> Glutathione + (R)-Lactate (R01736, EC 3.1.2.6). Catalysed by hydroxyacylglutathione hydrolase: HAGH (103778163).
D-Sorbitol <=> alpha-D-Glucose. D-Sorbitol + NADP+ <=> alpha-D-Glucose + NADPH + H+ (R01787, EC 1.1.1.21). Catalysed by aldehyde reductase: 103769919, 103772082, 103776163.
Sedoheptulose <=> Sedoheptulose 7-phosphate. ATP + Sedoheptulose <=> ADP + Sedoheptulose 7-phosphate (R01844, EC 2.7.1.14). Catalysed by sedoheptulokinase: SHPK (103770596).
D-Glucosamine <=> D-Glucosamine 6-phosphate. ATP + D-Glucosamine <=> ADP + D-Glucosamine 6-phosphate (R01961, EC 2.7.1.1). Catalysed by hexokinase: 103770268, HK2, HK1.
Imidazole-4-acetaldehyde <=> Imidazole-4-acetate. Imidazole-4-acetaldehyde + NAD+ + H2O <=> Imidazole-4-acetate + NADH + H+ (R04065, EC 1.2.1.3). Catalysed by aldehyde dehydrogenase (NAD+): ALDH2; aldehyde dehydrogenase family 9 member A1: ALDH9A1; aldehyde dehydrogenase family 7 member A1: ALDH7A1.
Histamine <=> N-Methylhistamine. S-Adenosyl-L-methionine + Histamine <=> S-Adenosyl-L-homocysteine + N-Methylhistamine (R02155, EC 2.1.1.8). Catalysed by histamine N-methyltransferase: HNMT (103776435).
N-Methylhistamine <=> Methylimidazole acetaldehyde. N-Methylhistamine + H2O + Oxygen <=> Methylimidazole acetaldehyde + Ammonia + Hydrogen peroxide (R04674, EC 1.4.3.4). Catalysed by monoamine oxidase: MAOA.
5alpha-Pregnane-3,20-dione <=> Progesterone. 5alpha-Pregnane-3,20-dione + NADP+ <=> Progesterone + NADPH + H+ (R02208, EC 1.3.1.22). Catalysed by 3-oxo-5-alpha-steroid 4-dehydrogenase 2: SRD5A2; 3-oxo-5-alpha-steroid 4-dehydrogenase 3 / polyprenol reductase: SRD5A3.
Prostaglandin H2 <=> Prostaglandin G2. Prostaglandin H2 + Acceptor + H2O <=> Prostaglandin G2 + Reduced acceptor (R00073, EC 1.14.99.1). Catalysed by prostaglandin-endoperoxide synthase 2: PTGS2 (103780859).
Prostaglandin G2 <=> Arachidonate. Arachidonate + 2 Oxygen <=> Prostaglandin G2 (R01590, EC 1.14.99.1). Catalysed by prostaglandin-endoperoxide synthase 2: PTGS2.
Arachidonate <=> Phosphatidylcholine. Phosphatidylcholine + H2O <=> 1-Acyl-sn-glycero-3-phosphocholine + Arachidonate (R01317, EC 3.1.1.4). Catalysed by secretory phospholipase A2: 103770843, PLA2G12B, 103772370, PLA2G12A, PLA2G1B, 103782181; cytosolic phospholipase A2: 103769745, PLA2G4A, 103771145, 103771381, 103771382, 103772736, 103778339; calcium-independent phospholipase A2: PLA2G6.
Arachidonate <=> 14,15-EET. Arachidonate + Oxygen + NADPH + H+ <=> 14,15-EET + NADP+ + H2O (R07048, EC 1.14.14.1). Catalysed by cytochrome P450 family 2 subfamily C: 103771400; cytochrome P450 family 2 subfamily J: 103769046, 103769625, 103776455, 103779509, 103780917.
Arachidonate <=> 11,12-EET. Arachidonate + Oxygen + NADPH + H+ <=> 11,12-EET + NADP+ + H2O (R07050, EC 1.14.14.1). Catalysed by cytochrome P450 family 2 subfamily C: 103771400; cytochrome P450 family 2 subfamily J: 103769046, 103769625, 103776455, 103779509, 103780917.
Arachidonate <=> 8,9-EET. Arachidonate + Oxygen + NADPH + H+ <=> 8,9-EET + NADP+ + H2O (R07051, EC 1.14.14.1). Catalysed by cytochrome P450 family 2 subfamily C: 103771400; cytochrome P450 family 2 subfamily J: 103769046, 103769625, 103776455, 103779509, 103780917.
Arachidonate <=> 5,6-EET. Arachidonate + Oxygen + NADPH + H+ <=> 5,6-EET + NADP+ + H2O (R07052, EC 1.14.14.1). Catalysed by cytochrome P450 family 2 subfamily C: 103771400; cytochrome P450 family 2 subfamily J: 103769046, 103769625, 103776455, 103779509, 103780917.
Prostaglandin D2 <=> Prostaglandin H2. Prostaglandin H2 <=> Prostaglandin D2 (R02266, EC 5.3.99.2). Catalysed by prostaglandin-H2 D-isomerase: 103772826; prostaglandin-H2 D-isomerase / glutathione transferase: HPGDS.
Thromboxane A2 <=> Prostaglandin H2. Prostaglandin H2 <=> Thromboxane A2 (R02268, EC 5.3.99.5). Catalysed by thromboxane-A synthase: TBXAS1 (103778315).
Nicotinamide-beta-riboside <=> Nicotinamide. Nicotinamide-beta-riboside + Orthophosphate <=> Nicotinamide + alpha-D-Ribose 1-phosphate (R02294, EC 2.4.2.1). Catalysed by purine-nucleoside phosphorylase: PNP.
Nicotinamide-beta-riboside <=> Nicotinamide D-ribonucleotide. Nicotinamide D-ribonucleotide + H2O <=> Nicotinamide-beta-riboside + Orthophosphate (R02323, EC 3.1.3.5). Catalysed by 5'-nucleotidase: NT5C, NT5C2, 103774434, 103777979, NT5M, NT5C1A; 5'-nucleotidase: NT5E.
Nicotinamide D-ribonucleotide <=> NAD+. NAD+ + H2O <=> AMP + Nicotinamide D-ribonucleotide (R00103, EC 3.6.1.22, 3.6.1.9). Catalysed by ectonucleotide pyrophosphatase/phosphodiesterase family member 1/3: ENPP3, ENPP1; NAD+ diphosphatase: NUDT12, NUDT13.
Nicotinamide D-ribonucleotide <=> NAD+. ATP + Nicotinamide D-ribonucleotide <=> Diphosphate + NAD+ (R00137, EC 2.7.7.1, 2.7.7.18). Catalysed by nicotinamide mononucleotide adenylyltransferase: NMNAT1, NMNAT3, NMNAT2.
Nicotinamide D-ribonucleotide <=> Nicotinamide. Nicotinamide D-ribonucleotide + Diphosphate <=> Nicotinamide + 5-Phospho-alpha-D-ribose 1-diphosphate (R01271, EC 2.4.2.12). Catalysed by nicotinamide phosphoribosyltransferase: NAMPT (103775282).
Nicotinamide-beta-riboside <=> Nicotinamide D-ribonucleotide. ATP + Nicotinamide-beta-riboside <=> ADP + Nicotinamide D-ribonucleotide (R02324, EC 2.7.1.22). Catalysed by nicotinamide/nicotinate riboside kinase: 103774198, NMRK1, NMRK2.
Bilirubin <=> Bilirubin beta-diglucuronide. 2 UDP-glucuronate + Bilirubin <=> 2 UDP + Bilirubin beta-diglucuronide (R02389, EC 2.4.1.17). Catalysed by glucuronosyltransferase: 103771877, 103771878, 103772172, 103772653, 103778565.
Bilirubin <=> Biliverdin. Bilirubin + NAD+ <=> Biliverdin + NADH + H+ (R02391, EC 1.3.1.24). Catalysed by biliverdin reductase: BLVRA (103773233).
Bilirubin <=> Biliverdin. Bilirubin + NADP+ <=> Biliverdin + NADPH + H+ (R02393, EC 1.3.1.24). Catalysed by biliverdin reductase: BLVRA.
Deoxycytidine <=> Deoxyuridine. Deoxycytidine + H2O <=> Deoxyuridine + Ammonia (R02485, EC 3.5.4.5). Catalysed by cytidine deaminase: CDA; cytidine deaminase: CDADC1.
Deoxyuridine <=> dUMP. ATP + Deoxyuridine <=> ADP + dUMP (R02099, EC 2.7.1.21). Catalysed by thymidine kinase: TK1.
Deoxyuridine <=> dUMP. dUMP + H2O <=> Deoxyuridine + Orthophosphate (R02102, EC 3.1.3.5, 3.1.3.89). Catalysed by 5'-nucleotidase: NT5C, NT5C2, 103774434, 103777979, NT5M, NT5C1A; 5'-deoxynucleotidase: HDDC2; 5'-nucleotidase: NT5E.
Deoxyuridine <=> Uracil. Deoxyuridine + Orthophosphate <=> Uracil + 2-Deoxy-D-ribose 1-phosphate (R02484, EC 2.4.2.3, 2.4.2.1). Catalysed by uridine phosphorylase: UPP1; purine-nucleoside phosphorylase: PNP.
(R)-Lactaldehyde <=> Methylglyoxal. (R)-Lactaldehyde + NAD+ <=> Methylglyoxal + NADH + H+ (R02527, EC 1.1.1.79). Catalysed by glyoxylate/hydroxypyruvate reductase: GRHPR.
(R)-S-Lactoylglutathione <=> Methylglyoxal. (R)-S-Lactoylglutathione <=> Glutathione + Methylglyoxal (R02530, EC 4.4.1.5). Catalysed by lactoylglutathione lyase: GLO1 (103770036).
Prostaglandin F2alpha <=> Prostaglandin E2. Prostaglandin F2alpha + NADP+ <=> Prostaglandin E2 + NADPH + H+ (R02581, EC 1.1.1.184, 1.1.1.189). Catalysed by carbonyl reductase 1: 103773986.
Prostaglandin E2 <=> Prostaglandin H2. Prostaglandin H2 <=> Prostaglandin E2 (R02265, EC 5.3.99.3). Catalysed by microsomal prostaglandin-E synthase 2: PTGES2 (103770633); microsomal prostaglandin-E synthase 1: PTGES (103773799); cytosolic prostaglandin-E synthase: PTGES3 (103779802).
N-Trimethyl-2-aminoethylphosphonate <=> CMP-N-trimethyl-2-aminoethylphosphonate. CTP + N-Trimethyl-2-aminoethylphosphonate <=> Diphosphate + CMP-N-trimethyl-2-aminoethylphosphonate (R02590, EC 2.7.7.15). Catalysed by choline-phosphate cytidylyltransferase: PCYT1A, PCYT1B.
CMP-N-trimethyl-2-aminoethylphosphonate <=> Diacylglyceryl-N-trimethyl-2-aminoethylphosphonate. CMP-N-trimethyl-2-aminoethylphosphonate + 1,2-Diacyl-sn-glycerol <=> CMP + Diacylglyceryl-N-trimethyl-2-aminoethylphosphonate (R04922, EC 2.7.8.2). Catalysed by diacylglycerol cholinephosphotransferase: CHPT1; choline/ethanolamine phosphotransferase: CEPT1.
beta-D-Fructose 2,6-bisphosphate <=> beta-D-Fructose 6-phosphate. beta-D-Fructose 2,6-bisphosphate + H2O <=> beta-D-Fructose 6-phosphate + Orthophosphate (R02731, EC 3.1.3.46). Catalysed by 6-phosphofructo-2-kinase / fructose-2,6-biphosphatase 3: PFKFB3 (103780415); fructose-2,6-bisphosphatase: TIGAR (103777633).
beta-D-Fructose 6-phosphate <=> alpha-D-Glucose 6-phosphate. alpha-D-Glucose 6-phosphate <=> beta-D-Fructose 6-phosphate (R02740, EC 5.3.1.9). Catalysed by glucose-6-phosphate isomerase: GPI.
2-Deoxy-D-ribose 1-phosphate <=> 2-Deoxy-D-ribose 5-phosphate (R02749, EC 5.4.2.7). Catalysed by phosphoglucomutase / phosphopentomutase: PGM2.
2-Deoxy-D-ribose 5-phosphate <=> D-Glyceraldehyde 3-phosphate. 2-Deoxy-D-ribose 5-phosphate <=> D-Glyceraldehyde 3-phosphate + Acetaldehyde (R01066, EC 4.1.2.4). Catalysed by deoxyribose-phosphate aldolase: DERA (103780615).
2-Deoxy-D-ribose 5-phosphate <=> Deoxyribose. 2-Deoxy-D-ribose 5-phosphate + ADP <=> Deoxyribose + ATP (R02750, EC 2.7.1.15). Catalysed by ribokinase: RBKS.
3-Oxoacyl-[acyl-carrier protein] <=> (3R)-3-Hydroxyacyl-[acyl-carrier protein]. (3R)-3-Hydroxyacyl-[acyl-carrier protein] + NADP+ <=> 3-Oxoacyl-[acyl-carrier protein] + NADPH + H+ (R02767, EC 1.1.1.-). Catalysed by carbonyl reductase 4 / 3-oxoacyl-[acyl-carrier protein] reductase beta subunit: CBR4.
XTP <=> Xanthosine 5'-phosphate. XTP + H2O <=> Xanthosine 5'-phosphate + Diphosphate (R02720, EC 3.6.1.66). Catalysed by XTP/dITP diphosphohydrolase: ITPA.
5-Hydroxyindoleacetaldehyde <=> Serotonin. Serotonin + H2O + Oxygen <=> 5-Hydroxyindoleacetaldehyde + Ammonia + Hydrogen peroxide (R02908, EC 1.4.3.4). Catalysed by monoamine oxidase: MAOA.
Pantetheine <=> Pantetheine 4'-phosphate. ATP + Pantetheine <=> ADP + Pantetheine 4'-phosphate (R02971, EC 2.7.1.33). Catalysed by type II pantothenate kinase: PANK3, PANK1, PANK2.
Pantetheine <=> Pantothenate. Pantetheine + H2O <=> Pantothenate + Cysteamine (R02973, EC 3.5.1.92). Catalysed by pantetheine hydrolase: 103770208, 103778662.
Leukotriene B4 <=> Leukotriene A4. Leukotriene A4 + H2O <=> Leukotriene B4 (R03057, EC 3.3.2.6). Catalysed by leukotriene-A4 hydrolase: LTA4H (103779760).
Leukotriene A4 <=> 5(S)-HPETE. 5(S)-HPETE <=> Leukotriene A4 + H2O (R03058, EC 1.13.11.34). Catalysed by arachidonate 5-lipoxygenase: ALOX5 (103781231).
5(S)-HPETE <=> Arachidonate. Arachidonate + Oxygen <=> 5(S)-HPETE (R01595, EC 1.13.11.34). Catalysed by arachidonate 5-lipoxygenase: ALOX5.
Leukotriene C4 <=> Leukotriene A4. Leukotriene A4 + Glutathione <=> Leukotriene C4 (R03059, EC 4.4.1.20). Catalysed by leukotriene-C4 synthase: 103770357, 103770676.
3-Mercaptolactate <=> Mercaptopyruvate. 3-Mercaptolactate + NAD+ <=> Mercaptopyruvate + NADH + H+ (R03104, EC 1.1.1.27). Catalysed by L-lactate dehydrogenase: LDHB, 103773912.
N-Formyl-L-aspartate <=> L-Aspartate. N-Formyl-L-aspartate + H2O <=> Formate + L-Aspartate (R00526, EC 3.5.1.15). Catalysed by aspartoacylase: ASPA.
4-Trimethylammoniobutanal <=> 4-Trimethylammoniobutanoate. 4-Trimethylammoniobutanal + NAD+ + H2O <=> 4-Trimethylammoniobutanoate + NADH + H+ (R03283, EC 1.2.1.3, 1.2.1.47). Catalysed by aldehyde dehydrogenase (NAD+): ALDH2; aldehyde dehydrogenase family 9 member A1: ALDH9A1; aldehyde dehydrogenase family 7 member A1: ALDH7A1.
4-Trimethylammoniobutanoate <=> Carnitine. 4-Trimethylammoniobutanoate + 2-Oxoglutarate + Oxygen <=> Carnitine + Succinate + CO2 (R02397, EC 1.14.11.1). Catalysed by gamma-butyrobetaine dioxygenase: BBOX1 (103768316).
Pseudouridine <=> Pseudouridine 5'-phosphate. ATP + Pseudouridine <=> ADP + Pseudouridine 5'-phosphate (R03315, EC 2.7.1.83). Catalysed by pseudouridylate synthase / pseudouridine kinase: 103772762.
D-myo-Inositol 1,3-bisphosphate <=> Inositol 1-phosphate. D-myo-Inositol 1,3-bisphosphate + H2O <=> Inositol 1-phosphate + Orthophosphate (R03330, EC 3.1.3.64). Catalysed by myotubularin: MTM1.
Protein lysine <=> Procollagen 5-hydroxy-L-lysine. Protein lysine + 2-Oxoglutarate + Oxygen <=> Procollagen 5-hydroxy-L-lysine + Succinate + CO2 (R03376, EC 1.14.11.4). Catalysed by procollagen-lysine,2-oxoglutarate 5-dioxygenase 1: PLOD1 (103772584); procollagen-lysine,2-oxoglutarate 5-dioxygenase 2: PLOD2 (103772161).
Procollagen 5-hydroxy-L-lysine <=> 5-(D-Galactosyloxy)-L-lysine-procollagen. UDP-alpha-D-galactose + Procollagen 5-hydroxy-L-lysine <=> UDP + 5-(D-Galactosyloxy)-L-lysine-procollagen (R03380, EC 2.4.1.50). Catalysed by collagen beta-1,O-galactosyltransferase: 103781646.
L-Hydroxylysine <=> 5-Phosphooxy-L-lysine. GTP + L-Hydroxylysine <=> GDP + 5-Phosphooxy-L-lysine (R03378, EC 2.7.1.81). Catalysed by hydroxylysine kinase: HYKK (103777343).
5-Phosphooxy-L-lysine <=> L-2-Aminoadipate 6-semialdehyde. 5-Phosphooxy-L-lysine + H2O <=> L-2-Aminoadipate 6-semialdehyde + Ammonia + Orthophosphate (R10270, EC 4.2.3.134). Catalysed by 5-phosphonooxy-L-lysine phospho-lyase: PHYKPL (103768648).
1-(1-Alkenyl)-sn-glycero-3-phosphoethanolamine <=> sn-Glycero-3-phosphoethanolamine. 1-(1-Alkenyl)-sn-glycero-3-phosphoethanolamine + H2O <=> Aldehyde + sn-Glycero-3-phosphoethanolamine (R03415, EC 3.3.2.2). Catalysed by alkenylglycerophosphocholine hydrolase: TMEM86A (103769886).
N6,N6,N6-Trimethyl-L-lysine <=> (3S)-3-Hydroxy-N6,N6,N6-trimethyl-L-lysine. N6,N6,N6-Trimethyl-L-lysine + 2-Oxoglutarate + Oxygen <=> (3S)-3-Hydroxy-N6,N6,N6-trimethyl-L-lysine + Succinate + CO2 (R03451, EC 1.14.11.8). Catalysed by trimethyllysine dioxygenase: TMLHE (103770708).
1D-myo-Inositol 3,4,5,6-tetrakisphosphate <=> 1D-myo-Inositol 1,3,4,5,6-pentakisphosphate. ATP + 1D-myo-Inositol 3,4,5,6-tetrakisphosphate <=> ADP + 1D-myo-Inositol 1,3,4,5,6-pentakisphosphate (R03479, EC 2.7.1.134). Catalysed by inositol-1,3,4-trisphosphate 5/6-kinase / inositol-tetrakisphosphate 1-kinase: ITPK1.
Phylloquinone <=> Vitamin K1 epoxide. Phylloquinone + Oxidized dithiothreitol + H2O <=> Vitamin K1 epoxide + Dithiothreitol (R03511, EC 1.17.4.4). Catalysed by vitamin-K-epoxide reductase (warfarin-sensitive): VKORC1L1 (103781915).
2-Hydroxyglutarate <=> 2-Oxoglutarate. 2-Hydroxyglutarate + FAD <=> 2-Oxoglutarate + FADH2 (R03534, EC 1.1.99.2). Catalysed by 2-hydroxyglutarate dehydrogenase: L2HGDH (103773297).
Hydrogen selenide <=> Selenophosphoric acid. ATP + Hydrogen selenide + H2O <=> AMP + Selenophosphoric acid + Orthophosphate (R03595, EC 2.7.9.3). Catalysed by selenide, water dikinase: SEPHS1 (103777097).
Linoleate <=> Phosphatidylcholine. Phosphatidylcholine + H2O <=> 1-Acyl-sn-glycero-3-phosphocholine + Linoleate (R07064, EC 3.1.1.4). Catalysed by secretory phospholipase A2: 103770843, PLA2G12B, 103772370, PLA2G12A, PLA2G1B, 103782181; cytosolic phospholipase A2: 103769745, PLA2G4A, 103771145, 103771381, 103771382, 103772736, 103778339; calcium-independent phospholipase A2: PLA2G6.
L-Dopachrome <=> 5,6-Dihydroxyindole-2-carboxylate (R03673, EC 5.3.3.12). Catalysed by dopachrome tautomerase: DCT (103770216).
5,6-Dihydroxyindole-2-carboxylate <=> 5,6-Indolequinone-2-carboxylic acid. 2 5,6-Dihydroxyindole-2-carboxylate + Oxygen <=> 2 5,6-Indolequinone-2-carboxylic acid + 2 H2O (R08965, EC 1.14.18.-). Catalysed by tyrosinase-related protein 1: TYRP1 (103771436).
5,6-Dihydroxyindole <=> Indole-5,6-quinone. 2 5,6-Dihydroxyindole + Oxygen <=> 2 Indole-5,6-quinone + 2 H2O (R04884, EC 1.14.18.1). Catalysed by tyrosinase: TYR.
Aminoacetone <=> Methylglyoxal. Aminoacetone + H2O + Oxygen <=> Methylglyoxal + Ammonia + Hydrogen peroxide (R02529, EC 1.4.3.21, 1.4.3.4). Catalysed by monoamine oxidase: MAOA; primary-amine oxidase: 103769476.
Linoleoyl-CoA <=> gamma-Linolenoyl-CoA. Linoleoyl-CoA + 2 Ferrocytochrome b5 + Oxygen + 2 H+ <=> gamma-Linolenoyl-CoA + 2 Ferricytochrome b5 + 2 H2O (R03814, EC 1.14.19.3). Catalysed by acyl-CoA 6-desaturase (Delta-6 desaturase): 103779901.
Tryparedoxin <=> Tryparedoxin disulfide. 2'-Deoxyribonucleoside diphosphate + Tryparedoxin disulfide + H2O <=> Ribonucleoside diphosphate + Tryparedoxin (R08363, EC 1.17.4.1). Catalysed by ribonucleoside-diphosphate reductase subunit M1: RRM1; ribonucleoside-diphosphate reductase subunit M2: 103772508, 103777773.
Protein lysine <=> Protein N6-methyl-L-lysine. Protein lysine + S-Adenosyl-L-methionine <=> Protein N6-methyl-L-lysine + S-Adenosyl-L-homocysteine (R03875, EC 2.1.1.354, 2.1.1.355, 2.1.1.356, 2.1.1.357, 2.1.1.360, 2.1.1.361, 2.1.1.364, 2.1.1.367, 2.1.1.60). Catalysed by [histone H3]-lysine9 N-methyltransferase (ecotropic virus integration site 1 protein): MECOM (103776675); [histone H3]-lysine4 N-trimethyltransferase ASH1L: ASH1L (103776047); [histone H3]-lysine4 N-trimethyltransferase MLL1: 103782400; [histone H3]-lysine4 N-trimethyltransferase MLL3: KMT2C (103777989); [histone H3]-lysine4 N-trimethyltransferase MLL5: KMT2E (103770762); [histone H3]-lysine9 N-trimethyltransferase SUV39H: SUV39H2 (103778373); [histone H3]-lysine9 N-trimethyltransferase EHMT: 103768552; [histone H3]-lysine4 N-trimethyltransferase SETD1: 103770219; [histone H3]-lysine36 N-dimethyltransferase NSD2: NSD2 (103781367); [histone H3]-lysine4/36 N-trimethyltransferase SMYD: SMYD2 (103775980), SMYD1 (103782045); [histone H3]-lysine79 N-trimethyltransferase: 103782145; [histone H4]-lysine20 N-methyltransferase SETD8: KMT5A (103776967); [histone H3]-lysine27 N-trimethyltransferase EZH2: EZH2 (103776905); [histone H3]-lysine4 N-methyltransferase: 103777339; [histone H3]-lysine9 N-trimethyltransferase PRDM2: PRDM2 (103773883); [histone H3]-lysine36 N-dimethyltransferase NSD1: 103768912; [histone H3]-lysine9 N-trimethyltransferase SETDB2: SETDB2 (103780424); calmodulin-lysine N-methyltransferase: CAMKMT (103778345); [histone H4]-lysine20 N-methyltransferase PRDM6: 103776190; [histone H3]-lysine4 N-trimethyltransferase PRDM7/9: 103777943; [histone H3]-lysine9 N-methyltransferase: PRDM16 (103779525).
Protein N6-methyl-L-lysine <=> Protein N6,N6-dimethyl-L-lysine. S-Adenosyl-L-methionine + Protein N6-methyl-L-lysine <=> S-Adenosyl-L-homocysteine + Protein N6,N6-dimethyl-L-lysine (R04866, EC 2.1.1.354, 2.1.1.355, 2.1.1.356, 2.1.1.357, 2.1.1.360, 2.1.1.60). Catalysed by [histone H3]-lysine4 N-trimethyltransferase ASH1L: ASH1L; [histone H3]-lysine4 N-trimethyltransferase MLL1: 103782400; [histone H3]-lysine4 N-trimethyltransferase MLL3: KMT2C; [histone H3]-lysine4 N-trimethyltransferase MLL5: KMT2E; [histone H3]-lysine9 N-trimethyltransferase SUV39H: SUV39H2; [histone H3]-lysine9 N-trimethyltransferase EHMT: 103768552; [histone H3]-lysine4 N-trimethyltransferase SETD1: 103770219; [histone H3]-lysine36 N-dimethyltransferase NSD2: NSD2; [histone H3]-lysine4/36 N-trimethyltransferase SMYD: SMYD2, SMYD1; [histone H3]-lysine79 N-trimethyltransferase: 103782145; [histone H3]-lysine27 N-trimethyltransferase EZH2: EZH2; [histone H3]-lysine9 N-trimethyltransferase PRDM2: PRDM2; [histone H3]-lysine36 N-dimethyltransferase NSD1: 103768912; [histone H3]-lysine9 N-trimethyltransferase SETDB2: SETDB2; calmodulin-lysine N-methyltransferase: CAMKMT; [histone H3]-lysine4 N-trimethyltransferase PRDM7/9: 103777943.
Protein N6,N6-dimethyl-L-lysine <=> Protein N6,N6,N6-trimethyl-L-lysine. S-Adenosyl-L-methionine + Protein N6,N6-dimethyl-L-lysine <=> S-Adenosyl-L-homocysteine + Protein N6,N6,N6-trimethyl-L-lysine (R04867, EC 2.1.1.354, 2.1.1.355, 2.1.1.356, 2.1.1.360, 2.1.1.60). Catalysed by [histone H3]-lysine4 N-trimethyltransferase ASH1L: ASH1L; [histone H3]-lysine4 N-trimethyltransferase MLL1: 103782400; [histone H3]-lysine4 N-trimethyltransferase MLL3: KMT2C; [histone H3]-lysine4 N-trimethyltransferase MLL5: KMT2E; [histone H3]-lysine9 N-trimethyltransferase SUV39H: SUV39H2; [histone H3]-lysine9 N-trimethyltransferase EHMT: 103768552; [histone H3]-lysine4 N-trimethyltransferase SETD1: 103770219; [histone H3]-lysine36 N-dimethyltransferase NSD2: NSD2; [histone H3]-lysine4/36 N-trimethyltransferase SMYD: SMYD2, SMYD1; [histone H3]-lysine79 N-trimethyltransferase: 103782145; [histone H3]-lysine27 N-trimethyltransferase EZH2: EZH2; [histone H3]-lysine9 N-trimethyltransferase PRDM2: PRDM2; [histone H3]-lysine36 N-dimethyltransferase NSD1: 103768912; [histone H3]-lysine9 N-trimethyltransferase SETDB2: SETDB2; calmodulin-lysine N-methyltransferase: CAMKMT; [histone H3]-lysine4 N-trimethyltransferase PRDM7/9: 103777943.
Glutaminyl-tRNA <=> L-Glutamyl-tRNA(Gln). Glutaminyl-tRNA + L-Glutamate + Orthophosphate + ADP <=> L-Glutamyl-tRNA(Gln) + L-Glutamine + ATP + H2O (R03905, EC 6.3.5.7). Catalysed by aspartyl-tRNA(Asn)/glutamyl-tRNA(Gln) amidotransferase subunit A: QRSL1 (103773332); aspartyl-tRNA(Asn)/glutamyl-tRNA(Gln) amidotransferase subunit B: GATB (103769520); aspartyl-tRNA(Asn)/glutamyl-tRNA(Gln) amidotransferase subunit C: GATC (103771713).
Chondroitin <=> Dermatan (R04104, EC 5.1.3.19). Catalysed by chondroitin-glucuronate 5-epimerase: DSE (103779045), DSEL (103779234).
3-Hydroxyisovaleryl-CoA <=> 3-Methylcrotonyl-CoA. 3-Hydroxyisovaleryl-CoA <=> 3-Methylcrotonyl-CoA + H2O (R04137, EC 4.2.1.17). Catalysed by enoyl-CoA hydratase: ECHS1; enoyl-CoA hydratase / 3-hydroxyacyl-CoA dehydrogenase / 3,2-trans-enoyl-CoA isomerase: EHHADH; enoyl-CoA hydratase / long-chain 3-hydroxyacyl-CoA dehydrogenase: HADHA.
2-Acyl-1-alkyl-sn-glycero-3-phosphate <=> 1-Alkyl-2-acylglycerol. 2-Acyl-1-alkyl-sn-glycero-3-phosphate + H2O <=> 1-Alkyl-2-acylglycerol + Orthophosphate (R04162, EC 3.1.3.4). Catalysed by phospholipid phosphatase: PLPP2, PLPP3, PLPP1.
Globoside <=> alpha-D-Galactosyl-(1->4)-beta-D-galactosyl-(1->4)-beta-D-glucosyl-(1<->1)-ceramide. alpha-D-Galactosyl-(1->4)-beta-D-galactosyl-(1->4)-beta-D-glucosyl-(1<->1)-ceramide + N-Acetyl-D-galactosamine <=> Globoside + H2O (R04184, EC 3.2.1.52). Catalysed by hexosaminidase: HEXB, HEXA.
alpha-D-Galactosyl-(1->4)-beta-D-galactosyl-(1->4)-beta-D-glucosyl-(1<->1)-ceramide <=> Lactosylceramide. alpha-D-Galactosyl-(1->4)-beta-D-galactosyl-(1->4)-beta-D-glucosyl-(1<->1)-ceramide + H2O <=> D-Galactose + Lactosylceramide (R03618, EC 3.2.1.22). Catalysed by alpha-galactosidase: GLA.
(2S,3S)-3-Hydroxy-2-methylbutanoyl-CoA <=> 2-Methylacetoacetyl-CoA. (2S,3S)-3-Hydroxy-2-methylbutanoyl-CoA + NAD+ <=> 2-Methylacetoacetyl-CoA + NADH + H+ (R04203, EC 1.1.1.35). Catalysed by 3-hydroxyacyl-CoA dehydrogenase: HADH; enoyl-CoA hydratase / 3-hydroxyacyl-CoA dehydrogenase / 3,2-trans-enoyl-CoA isomerase: EHHADH.
(2S,3S)-3-Hydroxy-2-methylbutanoyl-CoA <=> 2-Methylbut-2-enoyl-CoA. (2S,3S)-3-Hydroxy-2-methylbutanoyl-CoA <=> 2-Methylbut-2-enoyl-CoA + H2O (R04204, EC 4.2.1.17). Catalysed by enoyl-CoA hydratase: ECHS1; enoyl-CoA hydratase / 3-hydroxyacyl-CoA dehydrogenase / 3,2-trans-enoyl-CoA isomerase: EHHADH; enoyl-CoA hydratase / long-chain 3-hydroxyacyl-CoA dehydrogenase: HADHA.
2-Methylbut-2-enoyl-CoA <=> (S)-2-Methylbutanoyl-CoA. (S)-2-Methylbutanoyl-CoA + Acceptor <=> 2-Methylbut-2-enoyl-CoA + Reduced acceptor (R03172, EC 1.3.8.1, 1.3.8.5, 1.3.8.7). Catalysed by butyryl-CoA dehydrogenase: ACADS; acyl-CoA dehydrogenase: ACADM; short-chain 2-methylacyl-CoA dehydrogenase: ACADSB.
2-Aminoethylphosphonate <=> CMP-2-aminoethylphosphonate. CTP + 2-Aminoethylphosphonate <=> Diphosphate + CMP-2-aminoethylphosphonate (R04247, EC 2.7.7.14). Catalysed by ethanolamine-phosphate cytidylyltransferase: 103774129.
CMP-2-aminoethylphosphonate <=> Diacylglyceryl-2-aminoethylphosphonate. CMP-2-aminoethylphosphonate + 1,2-Diacyl-sn-glycerol <=> CMP + Diacylglyceryl-2-aminoethylphosphonate (R04920, EC 2.7.8.1). Catalysed by ethanolaminephosphotransferase: SELENOI, 103779997; choline/ethanolamine phosphotransferase: CEPT1.
O-1-Alk-1-enyl-2-acyl-sn-glycero-3-phosphoethanolamine <=> 1-Alkyl-2-acylglycerophosphoethanolamine. 1-Alkyl-2-acylglycerophosphoethanolamine + 2 Ferrocytochrome b5 + Oxygen + 2 H+ <=> O-1-Alk-1-enyl-2-acyl-sn-glycero-3-phosphoethanolamine + 2 Ferricytochrome b5 + 2 H2O (R04571, EC 1.14.19.77). Catalysed by plasmanylethanolamine desaturase: PEDS1 (103782517).
O-1-Alk-1-enyl-2-acyl-sn-glycero-3-phosphoethanolamine <=> 1-Alkenyl-2-acylglycerol. O-1-Alk-1-enyl-2-acyl-sn-glycero-3-phosphoethanolamine + CMP <=> 1-Alkenyl-2-acylglycerol + CDP-ethanolamine (R07384, EC 2.7.8.1). Catalysed by ethanolaminephosphotransferase: SELENOI, 103779997; choline/ethanolamine phosphotransferase: CEPT1.

This pathway is Metabolic pathways - Merops nubicus (carmine bee-eater).
KEGG pathway mnb01100
